One subsystem of Gut microbiome atlas model msp_0839, a genome-scale metabolic model of [Clostridium] sp. CAG:964 (metagenomic species pangenome msp_0839): 16 reactions.
The model file names no subsystems; reactions are grouped by the subsystem or pathway that their identifiers have in BiGG, VMH, KEGG or MetaCyc, so a group may be only a fragment of its pathway.

- ATP + L-Aspartate + H+ <=> ADP + 4-Phospho-L-aspartate in the cytosol. ATP:L-aspartate 4-phosphotransferase (EC 2.7.2.4), no gene assigned.
- NADP + Phosphate + L-Aspartate4-semialdehyde <=> NADPH + 4-Phospho-L-aspartate in the cytosol. L-Aspartate-4-semialdehyde:NADP+ oxidoreductase (phosphorylating) (EC 1.2.1.11), no gene assigned.
- H2O + Cystathionine <=> NH3 + L-Cysteine + 2-Oxobutyrate in the cytosol. L-Cystathionine Lysteine-lyase (deaminating) (EC 4.4.1.1), no gene assigned.
- ATP + L-Homoserine => ADP + O-Phospho-L-homoserine in the cytosol. ATP:L-homoserine O-phosphotransferase (EC 2.7.1.39), no gene assigned.
- H2O + O-Phospho-L-homoserine => Phosphate + H+ + L-Threonine in the cytosol. O-Phospho-L-homoserine phospho-lyase (adding water) (EC 4.2.3.1, 4.2.99.2), no gene assigned.
- L-Threonine => NH3 + 2-Oxobutyrate in the cytosol. L-threonine ammonia-lyase (EC 4.3.1.19), no gene assigned.
- L-Allothreonine => Glycine + Acetaldehyde in the cytosol. L-Allothreonine acetaldehyde-lyase (EC 4.1.2.5), no gene assigned.
- 2-Oxoglutarate + Glycine <=> L-Glutamate + Glyoxalate in the cytosol. Glycine:2-oxoglutarate aminotransferase (EC 2.6.1.4), no gene assigned.
- 2-Oxoglutarate + phosphoserine <=> L-Glutamate + 3-Phosphonooxypyruvate in the cytosol. 3-Phosphoserine:2-oxoglutarate aminotransferase (EC 2.6.1.52), no gene assigned.
- L-Glutamate + L-Aspartate4-semialdehyde <=> 2-Oxoglutarate + L-2,4-Diaminobutyrate in the cytosol. L-2,4-diaminobutyrate:2-oxoglutarate 4-aminotransferase (EC 2.6.1.76), no gene assigned.
- H+ + L-2,4-Diaminobutyrate => CO2 + 1,3-Propanediamine in the cytosol. L-2,4-diaminobutanoate carboxy-lyase (EC 4.1.1.86), no gene assigned.
- NADH + H+ + 3-Phosphonooxypyruvate => NAD + 3-Phosphoglycerate in the cytosol. 3-Phospho-D-glycerate:NAD+ 2-oxidoreductase (EC 1.1.1.95), no gene assigned.
- Glycine + Acetaldehyde => L-Threonine in the cytosol. L-Threonine acetaldehyde-lyase (EC 4.1.2.5), no gene assigned.
- H2O + Glycine + 5-10-Methylenetetrahydrofolate <=> L-Serine + Tetrahydrofolate in the cytosol. 5,10-Methylenetetrahydrofolate:glycine hydroxymethyltransferase (EC 2.1.2.1), no gene assigned.
- L-Serine => NH3 + Pyruvate in the cytosol. L-serine ammonia-lyase (EC 4.2.1.13, 4.3.1.15, 4.3.1.17, 4.3.1.19), no gene assigned.
- L-Serine + Indoleglycerol phosphate => H2O + L-Tryptophan + Glyceraldehyde3-phosphate in the cytosol. L-Serine hydro-lyase (adding indoleglycerol-phosphate) (EC 4.2.1.20), no gene assigned.

Subsystem: Glycine, serine and threonine metabolism